Lactobacillus helveticus R0052 (Tjmoutinho/Lactobacillus): D-Glutamine and D-glutamate metabolism
Organism: Lactobacillus helveticus R0052
3 reactions and 3 genes.
The model file names no subsystems; reactions are grouped by the subsystem or pathway that their identifiers have in BiGG, VMH, KEGG or MetaCyc, so a group may be only a fragment of its pathway.

1. glutamate racemase, EC 5.1.1.3
   L-Glutamate ⇌ D-Glutamate  (cytosol)
   Genes: 880633_._7_._peg_._1899 or 880633_._7_._peg_._898

2. UDP-N-acetylmuramoyl-L-alanine:D-glutamate ligase(ADP-forming), EC 6.3.2.9
   ATP + D-Glutamate + UDP-N-acetylmuramoyl-L-alanine → ADP + Phosphate + H+ + UDP-N-acetylmuramoyl-L-alanyl-D-glutamate  (cytosol)
   Genes: 880633_._7_._peg_._845

3. UDP-N-acetylmuramate:L-alanine ligase (ADP-forming), EC 6.3.2.8
   ATP + L-Alanine + UDP-MurNAc → ADP + Phosphate + H+ + UDP-N-acetylmuramoyl-L-alanine  (cytosol)